Pathway: Carbon metabolism - Drepanopeziza brunnea
KEGG pathway mbe01200
Organism: Drepanopeziza brunnea (Eukaryotes > Fungi > Ascomycetes > Leotiomycetes)
Derived from the reference map by orthology, which does not show that the pathway is active here.
Class: Pathway map

Carbon metabolism is the most basic aspect of life. This map presents an overall view of central carbon metabolism, where the number of carbons is shown for each compound denoted by a circle, excluding a cofactor (CoA, CoM, THF, or THMPT) that is replaced by an asterisk. The map contains carbon utilization pathways of glycolysis (map00010), pentose phosphate pathway (map00030), and citrate cycle (map00020), and six known carbon fixation pathways (map00710 and map00720) as well as some pathways of methane metabolism (map00680). The six carbon fixation pathways are: (1) reductive pentose phosphate cycle (Calvin cycle) in plants and cyanobacteria that perform oxygenic photosynthesis, (2) reductive citrate cycle in photosynthetic green sulfur bacteria and some chemolithoautotrophs, (3) 3-hydroxypropionate bi-cycle in photosynthetic green nonsulfur bacteria, two variants of 4-hydroxybutyrate pathways in Crenarchaeota called (4) hydroxypropionate-hydroxybutyrate cycle and (5) dicarboxylate-hydroxybutyrate cycle, and (6) reductive acetyl-CoA pathway in methanogenic bacteria.

## Pentose phosphate pathway (Pentose phosphate cycle) (module M00004, complete in this genome)
1) beta-D-Glucose 6-phosphate => D-Glucono-1,5-lactone 6-phosphate. beta-D-Glucose 6-phosphate + NADP+ <=> D-Glucono-1,5-lactone 6-phosphate + NADPH + H+ (R02736, EC 1.1.1.363, 1.1.1.49). Catalysed by glucose-6-phosphate 1-dehydrogenase: MBM_02563. Alternatively: beta-D-Glucose 6-phosphate + NAD+ <=> D-Glucono-1,5-lactone 6-phosphate + NADH + H+ (R10907, EC 1.1.1.363). Catalysed by glucose-6-phosphate 1-dehydrogenase: MBM_02563.
2) D-Glucono-1,5-lactone 6-phosphate => 6-Phospho-D-gluconate. D-Glucono-1,5-lactone 6-phosphate + H2O <=> 6-Phospho-D-gluconate (R02035, EC 3.1.1.31). Catalysed by 6-phosphogluconolactonase: MBM_05273.
3) 6-Phospho-D-gluconate => D-Ribulose 5-phosphate. 6-Phospho-D-gluconate + NADP+ <=> D-Ribulose 5-phosphate + CO2 + NADPH + H+ (R01528, EC 1.1.1.44). Catalysed by 6-phosphogluconate dehydrogenase: MBM_01379. Alternatively: 6-Phospho-D-gluconate + NAD+ <=> D-Ribulose 5-phosphate + CO2 + NADH + H+ (R10221, EC 1.1.1.343). Catalysed by 6-phosphogluconate dehydrogenase: MBM_01379.
4) D-Ribulose 5-phosphate <=> D-Xylulose 5-phosphate (R01529, EC 5.1.3.1). Catalysed by ribulose-phosphate 3-epimerase: MBM_02232.
5) From the product of step 3: D-Ribulose 5-phosphate <=> D-Ribose 5-phosphate. D-Ribose 5-phosphate <=> D-Ribulose 5-phosphate (R01056, EC 5.3.1.6). Catalysed by ribose 5-phosphate isomerase A: MBM_00789; ribose 5-phosphate isomerase B: MBM_02867.
6) D-Ribose 5-phosphate + D-Xylulose 5-phosphate <=> Sedoheptulose 7-phosphate + D-Glyceraldehyde 3-phosphate. Sedoheptulose 7-phosphate + D-Glyceraldehyde 3-phosphate <=> D-Ribose 5-phosphate + D-Xylulose 5-phosphate (R01641, EC 2.2.1.1). Catalysed by transketolase: MBM_04702.
7) Sedoheptulose 7-phosphate + D-Glyceraldehyde 3-phosphate <=> D-Erythrose 4-phosphate + D-Fructose 6-phosphate (R08575, EC 2.2.1.2). Catalysed by transaldolase: MBM_09374.
8) D-Erythrose 4-phosphate + D-Xylulose 5-phosphate <=> D-Fructose 6-phosphate + D-Glyceraldehyde 3-phosphate. D-Fructose 6-phosphate + D-Glyceraldehyde 3-phosphate <=> D-Erythrose 4-phosphate + D-Xylulose 5-phosphate (R01067, EC 2.2.1.1). Catalysed by transketolase: MBM_04702.
9) D-Fructose 6-phosphate <=> alpha-D-Glucose 6-phosphate. alpha-D-Glucose 6-phosphate <=> D-Fructose 6-phosphate (R13199, EC 5.3.1.9). Catalysed by glucose-6-phosphate isomerase: MBM_06637.
10) alpha-D-Glucose 6-phosphate <=> beta-D-Glucose 6-phosphate (R02739, EC 5.3.1.9). Catalysed by glucose-6-phosphate isomerase: MBM_06637.

## Glycolysis (Embden-Meyerhof pathway), glucose => pyruvate (module M00001, complete in this genome)
1) alpha-D-Glucose => alpha-D-Glucose 6-phosphate. ATP + alpha-D-Glucose <=> ADP + alpha-D-Glucose 6-phosphate (R01786, EC 2.7.1.1). Catalysed by hexokinase: MBM_09612, MBM_09896.
2) alpha-D-Glucose 6-phosphate <=> D-Fructose 6-phosphate. Reaction R13199 (MBM_06637), as in step 9 of module M00004.
3) D-Fructose 6-phosphate => D-Fructose 1,6-bisphosphate. ATP + D-Fructose 6-phosphate <=> ADP + D-Fructose 1,6-bisphosphate (R00756, EC 2.7.1.11). Catalysed by 6-phosphofructokinase 1: MBM_07527.
4) D-Fructose 1,6-bisphosphate <=> Glycerone phosphate + D-Glyceraldehyde 3-phosphate (R01068, EC 4.1.2.13). Catalysed by fructose-bisphosphate aldolase, class II: MBM_01026, MBM_02656, MBM_05773, MBM_06188.
5) Glycerone phosphate <=> D-Glyceraldehyde 3-phosphate. D-Glyceraldehyde 3-phosphate <=> Glycerone phosphate (R01015, EC 5.3.1.1). Catalysed by triosephosphate isomerase (TIM): MBM_02847.
6) D-Glyceraldehyde 3-phosphate <=> 3-Phospho-D-glyceroyl phosphate. D-Glyceraldehyde 3-phosphate + Orthophosphate + NAD+ <=> 3-Phospho-D-glyceroyl phosphate + NADH + H+ (R01061, EC 1.2.1.12). Catalysed by glyceraldehyde 3-phosphate dehydrogenase (phosphorylating): MBM_05497.
7) 3-Phospho-D-glyceroyl phosphate <=> 3-Phospho-D-glycerate. ATP + 3-Phospho-D-glycerate <=> ADP + 3-Phospho-D-glyceroyl phosphate (R01512, EC 2.7.2.3). Catalysed by phosphoglycerate kinase: MBM_05817.
8) 3-Phospho-D-glycerate <=> 2-Phospho-D-glycerate. 2-Phospho-D-glycerate <=> 3-Phospho-D-glycerate (R01518, EC 5.4.2.12). Catalysed by 2,3-bisphosphoglycerate-independent phosphoglycerate mutase: MBM_06845.
9) 2-Phospho-D-glycerate <=> Phosphoenolpyruvate. 2-Phospho-D-glycerate <=> Phosphoenolpyruvate + H2O (R00658, EC 4.2.1.11). Catalysed by enolase 1/2/3: MBM_06236.
10) Phosphoenolpyruvate => Pyruvate. ATP + Pyruvate <=> ADP + Phosphoenolpyruvate (R00200, EC 2.7.1.40). Catalysed by pyruvate kinase: MBM_08731.

## Citrate cycle (TCA cycle, Krebs cycle) (module M00009, complete in this genome)
1) Acetyl-CoA + Oxaloacetate <=> Citrate. Citrate + CoA <=> Acetyl-CoA + H2O + Oxaloacetate (R00351, EC 2.3.3.1, 2.3.3.5). Catalysed by citrate synthase: MBM_05564, MBM_07270.
2) Citrate => Isocitrate. Citrate <=> cis-Aconitate + H2O (R01325, EC 4.2.1.3). Catalysed by aconitate hydratase: MBM_07430. Then: Isocitrate <=> cis-Aconitate + H2O (R01900, EC 4.2.1.3). Catalysed by aconitate hydratase: MBM_07430. Alternatively: Citrate <=> Isocitrate (R01324, EC 4.2.1.3). Catalysed by aconitate hydratase: MBM_07430.
3) Isocitrate => 2-Oxoglutarate. Isocitrate + NADP+ <=> Oxalosuccinate + NADPH + H+ (R01899, EC 1.1.1.42). Catalysed by isocitrate dehydrogenase: MBM_07906. Then: Oxalosuccinate <=> 2-Oxoglutarate + CO2 (R00268, EC 1.1.1.42). Catalysed by isocitrate dehydrogenase: MBM_07906. Alternatively: Isocitrate + NADP+ <=> 2-Oxoglutarate + CO2 + NADPH + H+ (R00267, EC 1.1.1.42). Catalysed by isocitrate dehydrogenase: MBM_07906. Alternatively: Isocitrate + NAD+ <=> 2-Oxoglutarate + CO2 + NADH + H+ (R00709, EC 1.1.1.41). Catalysed by isocitrate dehydrogenase (NAD+): MBM_01696, MBM_04850.
4) 2-Oxoglutarate + Enzyme N6-(lipoyl)lysine => [Dihydrolipoyllysine-residue succinyltransferase] S-succinyldihydrolipoyllysine. 2-Oxoglutarate + Thiamin diphosphate <=> 3-Carboxy-1-hydroxypropyl-ThPP + CO2 (R00621, EC 1.2.4.2). Catalysed by 2-oxoglutarate dehydrogenase E1 component: MBM_04113. Then: 3-Carboxy-1-hydroxypropyl-ThPP + Enzyme N6-(lipoyl)lysine <=> [Dihydrolipoyllysine-residue succinyltransferase] S-succinyldihydrolipoyllysine + Thiamin diphosphate (R03316, EC 1.2.4.2). Catalysed by 2-oxoglutarate dehydrogenase E1 component: MBM_04113. Alternatively: 2-Oxoglutarate + Enzyme N6-(lipoyl)lysine <=> [Dihydrolipoyllysine-residue succinyltransferase] S-succinyldihydrolipoyllysine + CO2 (R01700, EC 1.2.4.2). Catalysed by 2-oxoglutarate dehydrogenase E1 component: MBM_04113.
5) [Dihydrolipoyllysine-residue succinyltransferase] S-succinyldihydrolipoyllysine => Succinyl-CoA + Enzyme N6-(dihydrolipoyl)lysine. Succinyl-CoA + Enzyme N6-(dihydrolipoyl)lysine <=> CoA + [Dihydrolipoyllysine-residue succinyltransferase] S-succinyldihydrolipoyllysine (R02570, EC 2.3.1.61). Catalysed by 2-oxoglutarate dehydrogenase E2 component (dihydrolipoamide succinyltransferase): MBM_06323.
6) Enzyme N6-(dihydrolipoyl)lysine => Enzyme N6-(lipoyl)lysine. Enzyme N6-(dihydrolipoyl)lysine + NAD+ <=> Enzyme N6-(lipoyl)lysine + NADH + H+ (R07618, EC 1.8.1.4). Catalysed by dihydrolipoyl dehydrogenase: MBM_06865.
7) Succinyl-CoA <=> Succinate. GTP + Succinate + CoA <=> GDP + Orthophosphate + Succinyl-CoA (R00432, EC 6.2.1.4). Catalysed by succinyl-CoA synthetase alpha subunit: MBM_00957, MBM_08595; succinyl-CoA synthetase beta subunit: MBM_04342. Alternatively: ITP + Succinate + CoA <=> IDP + Orthophosphate + Succinyl-CoA (R00727, EC 6.2.1.4). Catalysed by succinyl-CoA synthetase alpha subunit: MBM_00957, MBM_08595; succinyl-CoA synthetase beta subunit: MBM_04342.
8) Succinate <=> Fumarate. Quinone + Succinate <=> Hydroquinone + Fumarate (R02164, EC 1.3.5.1). Catalysed by succinate dehydrogenase (ubiquinone) flavoprotein subunit: MBM_01461; succinate dehydrogenase (ubiquinone) iron-sulfur subunit: MBM_04777; succinate dehydrogenase (ubiquinone) cytochrome b560 subunit: MBM_08479; succinate dehydrogenase (ubiquinone) membrane anchor subunit: MBM_03493.
9) Fumarate <=> (S)-Malate. (S)-Malate <=> Fumarate + H2O (R01082, EC 4.2.1.2). Catalysed by fumarate hydratase, class II: MBM_07329.
10) (S)-Malate <=> Oxaloacetate. (S)-Malate + NAD+ <=> Oxaloacetate + NADH + H+ (R00342, EC 1.1.1.37). Catalysed by malate dehydrogenase: MBM_01251, MBM_08185.

## Glyoxylate cycle (module M00012, complete in this genome)
1) Acetyl-CoA + Oxaloacetate <=> Citrate. Reaction R00351 (MBM_05564, MBM_07270), as in step 1 of module M00009.
2) Citrate => cis-Aconitate. Reaction R01325 (MBM_07430), as in step 2 of module M00009.
3) cis-Aconitate => Isocitrate. Reaction R01900 (MBM_07430), as in step 2 of module M00009.
4) Isocitrate => Glyoxylate. Isocitrate <=> Succinate + Glyoxylate (R00479, EC 4.1.3.1). Catalysed by isocitrate/methylisocitrate lyase: MBM_07271, MBM_07963.
5) Acetyl-CoA + Glyoxylate <=> (S)-Malate. (S)-Malate + CoA <=> Acetyl-CoA + H2O + Glyoxylate (R00472, EC 2.3.3.9). Catalysed by malate synthase: MBM_07331.
6) (S)-Malate <=> Oxaloacetate. Reaction R00342 (MBM_01251, MBM_08185), as in step 10 of module M00009.

## Glycine cleavage system (module M00621, complete in this genome)
1) Glycine + Lipoylprotein <=> [Protein]-S8-aminomethyldihydrolipoyllysine + CO2 (R03425, EC 1.4.4.2). Catalysed by glycine cleavage system P protein (glycine dehydrogenase): MBM_07599.
2) [Protein]-S8-aminomethyldihydrolipoyllysine + Tetrahydrofolate <=> Dihydrolipoylprotein + 5,10-Methylenetetrahydrofolate + Ammonia (R04125, EC 2.1.2.10). Catalysed by glycine cleavage system T protein (aminomethyltransferase): MBM_05959.
3) Dihydrolipoylprotein => Lipoylprotein. Dihydrolipoylprotein + NAD+ <=> Lipoylprotein + NADH + H+ (R03815, EC 1.8.1.4). Catalysed by dihydrolipoyl dehydrogenase: MBM_06865.
4) From the substrate of step 2: Glycine + Tetrahydrofolate => Ammonia + 5,10-Methylenetetrahydrofolate. Glycine + Tetrahydrofolate + NAD+ <=> 5,10-Methylenetetrahydrofolate + Ammonia + CO2 + NADH + H+ (R01221, EC 1.4.1.27). Catalysed by glycine cleavage system P protein (glycine dehydrogenase): MBM_07599; dihydrolipoyl dehydrogenase: MBM_06865; glycine cleavage system T protein (aminomethyltransferase): MBM_05959; glycine cleavage system H protein: MBM_01826.

## Serine biosynthesis, glycerate-3P => serine (module M00020, complete in this genome)
1) 3-Phospho-D-glycerate => 3-Phosphonooxypyruvate. 3-Phospho-D-glycerate + NAD+ <=> 3-Phosphonooxypyruvate + NADH + H+ (R01513, EC 1.1.1.95). Catalysed by D-3-phosphoglycerate dehydrogenase / 2-oxoglutarate reductase: MBM_08183.
2) 3-Phosphonooxypyruvate => O-Phospho-L-serine. O-Phospho-L-serine + 2-Oxoglutarate <=> 3-Phosphonooxypyruvate + L-Glutamate (R04173, EC 2.6.1.52). Catalysed by phosphoserine aminotransferase: MBM_05736.
3) O-Phospho-L-serine => L-Serine. O-Phospho-L-serine + H2O <=> L-Serine + Orthophosphate (R00582, EC 3.1.3.3). Catalysed by phosphoserine phosphatase: MBM_00589.

## Reductive pentose phosphate cycle (Calvin cycle) (module M00165, partly present)
1) CO2 + D-Ribulose 1,5-bisphosphate => 3-Phospho-D-glycerate. Reaction R00024. No gene is listed for this step.
2) 3-Phospho-D-glycerate <=> 3-Phospho-D-glyceroyl phosphate. Reaction R01512 (MBM_05817), as in step 7 of module M00001.
3) 3-Phospho-D-glyceroyl phosphate <=> D-Glyceraldehyde 3-phosphate. Reaction R01061 (MBM_05497), as in step 6 of module M00001.
4) D-Glyceraldehyde 3-phosphate <=> Glycerone phosphate. Reaction R01015 (MBM_02847), as in step 5 of module M00001.
5) D-Glyceraldehyde 3-phosphate + Glycerone phosphate <=> D-Fructose 1,6-bisphosphate. Reaction R01068 (MBM_01026, MBM_02656, MBM_05773, MBM_06188), as in step 4 of module M00001.
6) D-Fructose 1,6-bisphosphate => D-Fructose 6-phosphate. D-Fructose 1,6-bisphosphate + H2O <=> D-Fructose 6-phosphate + Orthophosphate (R00762, EC 3.1.3.11). Catalysed by fructose-1,6-bisphosphatase I: MBM_01098.
7) D-Fructose 6-phosphate + D-Glyceraldehyde 3-phosphate <=> D-Erythrose 4-phosphate + D-Xylulose 5-phosphate. Reaction R01067 (MBM_04702), as in step 8 of module M00004.
8) D-Erythrose 4-phosphate + Glycerone phosphate => Sedoheptulose 1,7-bisphosphate. Sedoheptulose 1,7-bisphosphate <=> Glycerone phosphate + D-Erythrose 4-phosphate (R01829, EC 4.1.2.13). Catalysed by fructose-bisphosphate aldolase, class II: MBM_01026, MBM_02656, MBM_05773, MBM_06188.
9) From the product of step 7: D-Erythrose 4-phosphate + D-Fructose 6-phosphate <=> Sedoheptulose 7-phosphate + D-Glyceraldehyde 3-phosphate. Reaction R08575 (MBM_09374), as in step 7 of module M00004.
10) From the product of step 8: Sedoheptulose 1,7-bisphosphate => Sedoheptulose 7-phosphate. Reaction R01845. No gene is listed for this step.
11) Sedoheptulose 7-phosphate + D-Glyceraldehyde 3-phosphate <=> D-Ribose 5-phosphate + D-Xylulose 5-phosphate. Reaction R01641 (MBM_04702), as in step 6 of module M00004.
12) D-Ribose 5-phosphate <=> D-Ribulose 5-phosphate. Reaction R01056 (MBM_00789, MBM_02867), as in step 5 of module M00004.
13) From the product of step 11: D-Xylulose 5-phosphate <=> D-Ribulose 5-phosphate. Reaction R01529 (MBM_02232), as in step 4 of module M00004.
14) D-Ribulose 5-phosphate => D-Ribulose 1,5-bisphosphate. Reaction R01523. No gene is listed for this step.

## Photorespiration (module M00532, partly present)
1) D-Ribulose 1,5-bisphosphate => 2-Phosphoglycolate + 3-Phospho-D-glycerate. Reaction R03140. No gene is listed for this step.
2) 2-Phosphoglycolate => Glycolate. Reaction R01334. No gene is listed for this step.
3) Glycolate + Oxygen => Glyoxylate + Hydrogen peroxide. Reaction R00475. No gene is listed for this step.
4) Hydrogen peroxide => Oxygen. 2 Hydrogen peroxide <=> Oxygen + 2 H2O (R00009, EC 1.11.1.6). Catalysed by catalase: MBM_01927, MBM_04116.
5) From the product of step 3: Glyoxylate + L-Glutamate => 2-Oxoglutarate + Glycine. Glycine + 2-Oxoglutarate <=> Glyoxylate + L-Glutamate (R00372, EC 2.6.1.44). Catalysed by alanine-glyoxylate transaminase / serine-glyoxylate transaminase / serine-pyruvate transaminase: MBM_00466.
  Alternative to step 5: Glyoxylate => Glycine. L-Alanine + Glyoxylate <=> Pyruvate + Glycine (R00369, EC 2.6.1.44). Catalysed by alanine-glyoxylate transaminase / serine-glyoxylate transaminase / serine-pyruvate transaminase: MBM_00466.
6) Glycine => L-Serine. 5,10-Methylenetetrahydrofolate + Glycine + H2O <=> Tetrahydrofolate + L-Serine (R00945, EC 2.1.2.1). Catalysed by glycine hydroxymethyltransferase: MBM_06806, MBM_08091.
7) L-Serine + Glyoxylate <=> Hydroxypyruvate + Glycine (R00588, EC 2.6.1.45). Catalysed by alanine-glyoxylate transaminase / serine-glyoxylate transaminase / serine-pyruvate transaminase: MBM_00466.
8) Hydroxypyruvate => D-Glycerate. Reaction R01388 or R01392. No gene is listed for this step.
9) D-Glycerate => 3-Phospho-D-glycerate. ATP + D-Glycerate <=> ADP + 3-Phospho-D-glycerate (R01514, EC 2.7.1.31). Catalysed by D-glycerate 3-kinase: MBM_01705.
10) From the product of step 7: Glycine => Ammonia. Reaction R01221 (MBM_07599, MBM_06865, MBM_05959, MBM_01826), as in step 4 of module M00621.

## Malonate semialdehyde pathway, propanoyl-CoA => acetyl-CoA (module M00013, partly present)
1) Propanoyl-CoA => Propenoyl-CoA. Propanoyl-CoA + Oxygen <=> Propenoyl-CoA + Hydrogen peroxide (R12356, EC 1.3.3.6). Catalysed by acyl-CoA oxidase: MBM_00470.
2) Propenoyl-CoA => 3-Hydroxypropionyl-CoA. 3-Hydroxypropionyl-CoA <=> Propenoyl-CoA + H2O (R03045, EC 4.2.1.17, 4.2.1.-). Catalysed by enoyl-CoA hydratase: MBM_08197; multifunctional beta-oxidation protein: MBM_01704.
3) 3-Hydroxypropionyl-CoA => 3-Hydroxypropanoate. Reaction R03158. No gene is listed for this step.
4) 3-Hydroxypropanoate => 3-Oxopropanoate. 3-Hydroxypropanoate + NAD+ <=> 3-Oxopropanoate + NADH + H+ (R01608, EC 1.1.1.59). Catalysed by 3-hydroxyisobutyrate/3-hydroxypropionate dehydrogenase: MBM_02485, MBM_02490, MBM_03263.
5) 3-Oxopropanoate => Acetyl-CoA. 3-Oxopropanoate + CoA + NAD+ <=> Acetyl-CoA + CO2 + NADH + H+ (R00705, EC 1.2.1.18, 1.2.1.27). Catalysed by malonate-semialdehyde dehydrogenase (acetylating) / methylmalonate-semialdehyde dehydrogenase: MBM_02522. Alternatively: 3-Oxopropanoate + CoA + NADP+ <=> Acetyl-CoA + CO2 + NADPH + H+ (R00706, EC 1.2.1.18). Catalysed by malonate-semialdehyde dehydrogenase (acetylating) / methylmalonate-semialdehyde dehydrogenase: MBM_02522.

## C4-dicarboxylic acid cycle, NAD - malic enzyme type (module M00171, partly present)
1) Phosphoenolpyruvate => Oxaloacetate. Reaction R00345. No gene is listed for this step.
2) Oxaloacetate <=> L-Aspartate. L-Aspartate + 2-Oxoglutarate <=> Oxaloacetate + L-Glutamate (R00355, EC 2.6.1.1). Catalysed by aspartate aminotransferase, cytoplasmic: MBM_00726; aspartate aminotransferase, mitochondrial: MBM_08997.
3) L-Aspartate <=> Oxaloacetate. Reaction R00355 (MBM_00726, MBM_08997), as in step 2 of module M00171.
4) Oxaloacetate <=> (S)-Malate. Reaction R00342 (MBM_01251, MBM_08185), as in step 10 of module M00009.
5) (S)-Malate <=> Pyruvate. (S)-Malate + NAD+ <=> Pyruvate + CO2 + NADH + H+ (R00214, EC 1.1.1.38). Catalysed by malate dehydrogenase (oxaloacetate-decarboxylating): MBM_03837.
6) Pyruvate <=> L-Alanine. L-Alanine + 2-Oxoglutarate <=> Pyruvate + L-Glutamate (R00258, EC 2.6.1.2). Catalysed by alanine transaminase: MBM_05177.
7) L-Alanine <=> Pyruvate. Reaction R00258 (MBM_05177), as in step 6 of module M00171.
8) Pyruvate => Phosphoenolpyruvate. Reaction R00206. No gene is listed for this step.

## Further reactions
  Crotonoyl-CoA <=> (S)-3-Hydroxybutanoyl-CoA. (S)-3-Hydroxybutanoyl-CoA <=> Crotonoyl-CoA + H2O (R03026, EC 4.2.1.17). Catalysed by enoyl-CoA hydratase: MBM_08197.
  Acetoacetyl-CoA <=> Acetyl-CoA. 2 Acetyl-CoA <=> CoA + Acetoacetyl-CoA (R00238, EC 2.3.1.9). Catalysed by acetyl-CoA C-acetyltransferase: MBM_01634, MBM_03426.
  Pyruvate => Oxaloacetate. ATP + Pyruvate + HCO3- <=> ADP + Orthophosphate + Oxaloacetate (R00344, EC 6.4.1.1). Catalysed by pyruvate carboxylase: MBM_02540.
  Acetate <=> Acetyl phosphate. ATP + Acetate <=> ADP + Acetyl phosphate (R00315, EC 2.7.2.1). Catalysed by acetate kinase: MBM_05849.
  Acetate => Acetyl-CoA. ATP + Acetate + CoA <=> AMP + Diphosphate + Acetyl-CoA (R00235, EC 6.2.1.1). Catalysed by acetyl-CoA synthetase: MBM_09024.
  Glycerone => Glycerone phosphate. ATP + Glycerone <=> ADP + Glycerone phosphate (R01011, EC 2.7.1.29). Catalysed by triose/dihydroxyacetone kinase / FAD-AMP lyase (cyclizing): MBM_02793, MBM_07509.
  Oxaloacetate => Phosphoenolpyruvate. ATP + Oxaloacetate <=> ADP + Phosphoenolpyruvate + CO2 (R00341, EC 4.1.1.49). Catalysed by phosphoenolpyruvate carboxykinase (ATP): MBM_06441.
  (S)-Malate <=> Pyruvate + CO2. (S)-Malate + NADP+ <=> Pyruvate + CO2 + NADPH + H+ (R00216, EC 1.1.1.40). Catalysed by malate dehydrogenase (oxaloacetate-decarboxylating)(NADP+): MBM_07097.
  O-Acetyl-L-serine + Hydrogen sulfide => L-Cysteine. O-Acetyl-L-serine + Hydrogen sulfide <=> L-Cysteine + Acetate (R00897, EC 2.5.1.47). Catalysed by cysteine synthase: MBM_03853, MBM_06922; O-acetylhomoserine/O-acetylserine sulfhydrylase: MBM_00117, MBM_03641.
  D-Ribose 5-phosphate <=> 5-Phospho-alpha-D-ribose 1-diphosphate. ATP + D-Ribose 5-phosphate <=> AMP + 5-Phospho-alpha-D-ribose 1-diphosphate (R01049, EC 2.7.6.1). Catalysed by ribose-phosphate pyrophosphokinase: MBM_00546, MBM_02647, MBM_04090.
  2-Methylcitrate => (Z)-But-2-ene-1,2,3-tricarboxylate. 2-Methylcitrate <=> (Z)-But-2-ene-1,2,3-tricarboxylate + H2O (R04424, EC 4.2.1.79). Catalysed by 2-methylcitrate dehydratase: MBM_05310.
  Pyruvate => Acetyl-CoA. Pyruvate + CoA + NAD+ <=> Acetyl-CoA + CO2 + NADH + H+ (R00209, EC 1.2.1.104). Catalysed by pyruvate dehydrogenase E1 component subunit alpha: MBM_09918; pyruvate dehydrogenase E1 component subunit beta: MBM_07536; dihydrolipoyl dehydrogenase: MBM_06865; pyruvate dehydrogenase E2 component (dihydrolipoyllysine-residue acetyltransferase): MBM_00708.
  Butanoyl-CoA => Crotonoyl-CoA. Butanoyl-CoA + FAD <=> FADH2 + Crotonoyl-CoA (R01175, EC 1.3.3.6). Catalysed by acyl-CoA oxidase: MBM_00470.
  (S)-3-Hydroxybutanoyl-CoA <=> Acetoacetyl-CoA. (S)-3-Hydroxybutanoyl-CoA + NADP+ <=> Acetoacetyl-CoA + NADPH + H+ (R01976, EC 1.1.1.157). Catalysed by 3-hydroxybutyryl-CoA dehydrogenase: MBM_08283.
  2-Oxoglutarate => Succinyl-CoA. 2-Oxoglutarate + CoA + NAD+ <=> Succinyl-CoA + CO2 + NADH + H+ (R08549, EC 1.2.1.105). Catalysed by 2-oxoglutarate dehydrogenase E1 component: MBM_04113; dihydrolipoyl dehydrogenase: MBM_06865; 2-oxoglutarate dehydrogenase E2 component (dihydrolipoamide succinyltransferase): MBM_06323.
  alpha-D-Glucose 6-phosphate <=> beta-D-Fructose 6-phosphate (R02740, EC 5.3.1.9). Catalysed by glucose-6-phosphate isomerase: MBM_06637.
  L-Serine => Ammonia + Pyruvate. L-Serine <=> Pyruvate + Ammonia (R00220, EC 4.3.1.17, 4.3.1.19). Catalysed by threonine dehydratase: MBM_00930, MBM_08062; L-serine/L-threonine ammonia-lyase: MBM_03191, MBM_07784.
  Formate => CO2. Formate + NAD+ <=> H+ + CO2 + NADH (R00519, EC 1.17.1.9). Catalysed by formate dehydrogenase: MBM_05348.
  D-Gluconic acid => 6-Phospho-D-gluconate. ATP + D-Gluconic acid <=> ADP + 6-Phospho-D-gluconate (R01737, EC 2.7.1.12). Catalysed by gluconokinase: MBM_05908.
  Formaldehyde => Formate. S-Formylglutathione + H2O <=> Formate + Glutathione (R00527, EC 3.1.2.12). Catalysed by S-formylglutathione hydrolase: MBM_09928.
  Formaldehyde => Formate. S-(Hydroxymethyl)glutathione + NAD+ <=> S-Formylglutathione + NADH + H+ (R06983, EC 1.1.1.284). Catalysed by S-(hydroxymethyl)glutathione dehydrogenase / alcohol dehydrogenase: MBM_09978.
  Methanol => Formaldehyde. Methanol + Oxygen <=> Formaldehyde + Hydrogen peroxide (R00608, EC 1.1.3.13). Catalysed by alcohol oxidase: MBM_01886, MBM_07247.
  Formamide => Formate + Ammonia. Formamide + H2O <=> Formate + Ammonia (R00524, EC 3.5.1.49). Catalysed by formamidase: MBM_07441.
  D-Glucono-1,5-lactone => D-Gluconic acid. D-Glucono-1,5-lactone + H2O <=> D-Gluconic acid (R01519, EC 3.1.1.17). Catalysed by gluconolactonase: MBM_02070, MBM_04715, MBM_05171.

## Modules complete in this genome
  Serine biosynthesis, glycerate-3P => serine (M00020)
  Citrate cycle, first carbon oxidation, oxaloacetate => 2-oxoglutarate (M00010)
  Citrate cycle, second carbon oxidation, 2-oxoglutarate => oxaloacetate (M00011)
  Glyoxylate cycle (M00012)
  Glycolysis, core module involving three-carbon compounds (M00002)
  Pentose phosphate pathway (Pentose phosphate cycle) (M00004)
  PRPP biosynthesis, ribose-5P => PRPP (M00005)
  Pentose phosphate pathway, oxidative phase, glucose-6P => ribulose-5P (M00006)
  Glycolysis (Embden-Meyerhof pathway), glucose => pyruvate (M00001)
  Pentose phosphate pathway, non-oxidative phase, fructose-6P => ribose-5P (M00007)
  Citrate cycle (TCA cycle, Krebs cycle) (M00009)
  Glycine cleavage system (M00621)
  Pyruvate oxidation, pyruvate => acetyl-CoA (M00307)
